One subsystem of Clostridium_innocuum_HFG2 (aitorres2/Analysis-of-Metabolic-Interactions-in-a-Synthetic-Consortium-Including-Butyrogenic-Gut-Microbes), a genome-scale metabolic model of [Clostridium] innocuum: 3 reactions and 3 genes.

1. Carbamoyl-phosphate:L-ornithine carbamoyltransferase, EC 2.1.3.3
   Carbamoylphosphate + Ornithine <=> Phosphate + H+ + Citrulline  (cytosol)
   Genes: contig_5_14227_13328

2. L-Citrulline:L-aspartate ligase (AMP-forming), EC 6.3.4.5
   ATP + Citrulline + L-Aspartate => PPi + 2 H+ + AMP + L-Argininosuccinate  (cytosol)
   Genes: contig_5_21248_20067

3. 2-(Nomega-L-arginino)succinate arginine-lyase (fumarate-forming), EC 4.3.2.1
   L-Argininosuccinate <=> Fumarate + L-Arginine  (cytosol)
   Genes: contig_5_19953_18580

Subsystem: urea cycle